One subsystem of Path2Models BMID000000142036, a genome-scale metabolic model of Danio rerio: 54 reactions and 41 genes.
The model assigns no subsystems; reactions are grouped by the KEGG pathway of their KEGG reaction, so a group may be only a fragment of its pathway. Arrows are two-way because the pipeline did not curate directions.

reaction | equation | compartment | EC | gene rule | PMID
2-bromoacetaldehyde:glutathione S-(formylmethyl)transferase | H(+) + bromide + S-(Formylmethyl)glutathione <=> glutathione + 2-Bromoacetaldehyde | intracellular | 2.5.1.18 | gsta.2 or gstm.1 or gstt1b or gsta.1 or mgst3a or mgst1.2 or gstk1 or gsto1 or mgst1.1 or gsto2 or gstp1.1 or gstt1a or gstr or mgst3b or gstm.3 or gstm.2 or mgst2 or gstp1.2 or gsta3 | -
1,2-dibromoethane:glutathione ethylenetransferase (episulfonium-forming) | 2 H(+) + 2 bromide + Glutathione episulfonium ion <=> H(+) + glutathione + 1,2-dibromoethane | intracellular | 2.5.1.18 | gsta.2 or gstm.1 or gstt1b or gsta.1 or mgst3a or mgst1.2 or gstk1 or gsto1 or mgst1.1 or gsto2 or gstp1.1 or gstt1a or gstr or mgst3b or gstm.3 or gstm.2 or mgst2 or gstp1.2 or gsta3 | -
trichloroethene:glutathione S-(1,2-dichlorovinyl)transferase | H(+) + Cl(-) + DCVG <=> trichloroethene + glutathione | intracellular | 2.5.1.18 | gsta.2 or gstm.1 or gstt1b or gsta.1 or mgst3a or mgst1.2 or gstk1 or gsto1 or mgst1.1 or gsto2 or gstp1.1 or gstt1a or gstr or mgst3b or gstm.3 or gstm.2 or mgst2 or gstp1.2 or gsta3 | -
2,3-dihydro-2-S-glutathionyl-3-hydroxy bromobenzene glutathione-lyase (epoxide-forming) | Bromobenzene-2,3-oxide + glutathione <=> 2,3-Dihydro-2-S-glutathionyl-3-hydroxy bromobenzene | intracellular | 2.5.1.18 | gsta.2 or gstm.1 or gstt1b or gsta.1 or mgst3a or mgst1.2 or gstk1 or gsto1 or mgst1.1 or gsto2 or gstp1.1 or gstt1a or gstr or mgst3b or gstm.3 or gstm.2 or mgst2 or gstp1.2 or gsta3 | -
1,1-dichloroethylene-epoxide:glutathione S-(chloroepoxyethyl)transferase [2-(S-glutathionyl)acetyl-chloride-forming] | H(+) + Cl(-) + 2-(S-Glutathionyl)acetyl chloride <=> glutathione + 1,1-Dichloroethylene epoxide | intracellular | 2.5.1.18 | gsta.2 or gstm.1 or gstt1b or gsta.1 or mgst3a or mgst1.2 or gstk1 or gsto1 or mgst1.1 or gsto2 or gstp1.1 or gstt1a or gstr or mgst3b or gstm.3 or gstm.2 or mgst2 or gstp1.2 or gsta3 | -
S-(2,2-dichloro-1-hydroxy)ethyl-glutathione 2,2-dichloroacetaldehyde-lyase (glutathione-forming) | 2,2-Dichloroacetaldehyde + glutathione <=> S-(2,2-Dichloro-1-hydroxy)ethyl glutathione | intracellular | 2.5.1.18 | gsta.2 or gstm.1 or gstt1b or gsta.1 or mgst3a or mgst1.2 or gstk1 or gsto1 or mgst1.1 or gsto2 or gstp1.1 or gstt1a or gstr or mgst3b or gstm.3 or gstm.2 or mgst2 or gstp1.2 or gsta3 | -
chloroacetyl-chloride:glutathione S-chloroacetyltransferase | H(+) + Cl(-) + S-(2-Chloroacetyl)glutathione <=> Chloroacetyl chloride + glutathione | intracellular | 2.5.1.18 | gsta.2 or gstm.1 or gstt1b or gsta.1 or mgst3a or mgst1.2 or gstk1 or gsto1 or mgst1.1 or gsto2 or gstp1.1 or gstt1a or gstr or mgst3b or gstm.3 or gstm.2 or mgst2 or gstp1.2 or gsta3 | -
2-(S-glutathionyl)acetyl-chloride:glutathione 2-(S-glutathionyl)acetyltransferase | H(+) + Cl(-) + 2-(S-Glutathionyl)acetyl glutathione <=> glutathione + 2-(S-Glutathionyl)acetyl chloride | intracellular | 2.5.1.18 | gsta.2 or gstm.1 or gstt1b or gsta.1 or mgst3a or mgst1.2 or gstk1 or gsto1 or mgst1.1 or gsto2 or gstp1.1 or gstt1a or gstr or mgst3b or gstm.3 or gstm.2 or mgst2 or gstp1.2 or gsta3 | -
3,4-dihydro-3-hydroxy-4-S-glutathionyl bromobenzene glutathione-lyase (epoxide-forming) | Bromobenzene-3,4-oxide + glutathione <=> 3,4-Dihydro-3-hydroxy-4-S-glutathionyl bromobenzene | intracellular | 2.5.1.18 | gsta.2 or gstm.1 or gstt1b or gsta.1 or mgst3a or mgst1.2 or gstk1 or gsto1 or mgst1.1 or gsto2 or gstp1.1 or gstt1a or gstr or mgst3b or gstm.3 or gstm.2 or mgst2 or gstp1.2 or gsta3 | -
1-nitro-7-glutathionyl-8-hydroxy-7,8-dihydronaphthalene glutathione-lyase (epoxide-forming) | 1-Nitronaphthalene-7,8-oxide + glutathione <=> 1-Nitro-7-glutathionyl-8-hydroxy-7,8-dihydronaphthalene | intracellular | 2.5.1.18 | gsta.2 or gstm.1 or gstt1b or gsta.1 or mgst3a or mgst1.2 or gstk1 or gsto1 or mgst1.1 or gsto2 or gstp1.1 or gstt1a or gstr or mgst3b or gstm.3 or gstm.2 or mgst2 or gstp1.2 or gsta3 | -
1-nitro-7-hydroxy-8-glutathionyl-7,8-dihydronaphthalene glutathione-lyase (epoxide-forming) | 1-Nitronaphthalene-7,8-oxide + glutathione <=> 1-Nitro-7-hydroxy-8-glutathionyl-7,8-dihydronaphthalene | intracellular | 2.5.1.18 | gsta.2 or gstm.1 or gstt1b or gsta.1 or mgst3a or mgst1.2 or gstk1 or gsto1 or mgst1.1 or gsto2 or gstp1.1 or gstt1a or gstr or mgst3b or gstm.3 or gstm.2 or mgst2 or gstp1.2 or gsta3 | -
1-nitro-5-hydroxy-6-glutathionyl-5,6-dihydronaphthalene glutathione-lyase (epoxide-forming) | 1-Nitronaphthalene-5,6-oxide + glutathione <=> 1-Nitro-5-hydroxy-6-glutathionyl-5,6-dihydronaphthalene | intracellular | 2.5.1.18 | gsta.2 or gstm.1 or gstt1b or gsta.1 or mgst3a or mgst1.2 or gstk1 or gsto1 or mgst1.1 or gsto2 or gstp1.1 or gstt1a or gstr or mgst3b or gstm.3 or gstm.2 or mgst2 or gstp1.2 or gsta3 | -
1-nitro-5-glutathionyl-6-hydroxy-5,6-dihydronaphthalene glutathione-lyase (epoxide-forming) | 1-Nitronaphthalene-5,6-oxide + glutathione <=> 1-Nitro-5-glutathionyl-6-hydroxy-5,6-dihydronaphthalene | intracellular | 2.5.1.18 | gsta.2 or gstm.1 or gstt1b or gsta.1 or mgst3a or mgst1.2 or gstk1 or gsto1 or mgst1.1 or gsto2 or gstp1.1 or gstt1a or gstr or mgst3b or gstm.3 or gstm.2 or mgst2 or gstp1.2 or gsta3 | -
glutathione-S-transferase | glutathione + aflatoxin B1 exo-8,9-epoxide <=> Aflatoxin B1exo-8,9-epoxide-GSH | intracellular | 2.5.1.18 | gsta.2 or gstm.1 or gstt1b or gsta.1 or mgst3a or mgst1.2 or gstk1 or gsto1 or mgst1.1 or gsto2 or gstp1.1 or gstt1a or gstr or mgst3b or gstm.3 or gstm.2 or mgst2 or gstp1.2 or gsta3 | -
7,8-dihydro-7-hydroxy-8-S-glutathionyl-benzo[a]pyrene hydrolase | H2O + 7,8-Dihydro-7-hydroxy-8-S-glutathionyl-benzo[a]pyrene <=> Benzo[a]pyrene-7,8-diol + glutathione | intracellular | 2.5.1.18 | gsta.2 or gstm.1 or gstt1b or gsta.1 or mgst3a or mgst1.2 or gstk1 or gsto1 or mgst1.1 or gsto2 or gstp1.1 or gstt1a or gstr or mgst3b or gstm.3 or gstm.2 or mgst2 or gstp1.2 or gsta3 | -
benzo[a]pyrene-7,8-diol, NADPH:oxygen oxidoreductase (RH-hydroxylating or -epoxidizing) | H(+) + dioxygen + Benzo[a]pyrene-7,8-diol + NADPH <=> benzo[a]pyrene diol epoxide I + H2O + NADP(+) | intracellular | 1.14.14.1 | cyp1b1 or cyp1a or cyp1c1 or cyp3a65 | -
1-nitronaphthalene, NADPH:oxygen oxidoreductase (RH-hydroxylating or -epoxidizing) | H2O + 1-Nitronaphthalene-5,6-oxide + NADP(+) <=> H(+) + dioxygen + 1-nitronaphthalene + NADPH | intracellular | 1.14.14.1 | cyp1a | -
1-nitronaphthalene, NADPH:oxygen oxidoreductase (RH-hydroxylating or -epoxidizing) | H2O + NADP(+) + 1-Nitronaphthalene-7,8-oxide <=> H(+) + dioxygen + 1-nitronaphthalene + NADPH | intracellular | 1.14.14.1 | cyp1a | -
R09404 | H(+) + aflatoxin B1 + dioxygen + NADPH <=> Aflatoxin Q1 + H2O + NADP(+) | intracellular | 1.14.14.1 | cyp3a65 | -
R09408 | H2O + NADP(+) + aflatoxin B1 exo-8,9-epoxide <=> H(+) + aflatoxin B1 + dioxygen + NADPH | intracellular | 1.14.14.1 | cyp3a65 | -
9-hydroxybenzo[a]pyrene, NADPH:oxygen oxidoreductase (RH-hydroxylating or -epoxidizing) | H(+) + dioxygen + NADPH + 9-Hydroxybenzo[a]pyrene <=> 9-Hydroxybenzo[a]pyrene-4,5-oxide + H2O + NADP(+) | intracellular | 1.14.14.1 | cyp1b1 or cyp1a or cyp1c1 or cyp3a65 | -
Benzpyrene, NADPH:oxygen oxidoreductase (RH-hydroxylating or -epoxidizing) | H2O + NADP(+) + Benzo[a]pyrene-9,10-oxide <=> H(+) + benzo[a]pyrene + dioxygen + NADPH | intracellular | 1.14.14.1 | cyp1b1 or cyp1a or cyp1c1 or cyp3a65 | -
Benzpyrene,NADPH:oxygen oxidoreductase (RH-hydroxylating or -epoxidizing) | H2O + NADP(+) + Benzo[a]pyrene-7,8-oxide <=> H(+) + benzo[a]pyrene + dioxygen + NADPH | intracellular | 1.14.14.1 | cyp1b1 or cyp1a or cyp1c1 or cyp3a65 | -
Benzpyrene,NADPH:oxygen oxidoreductase (RH-hydroxylating or -epoxidizing) | H2O + NADP(+) + Benzo[a]pyrene-4,5-oxide <=> H(+) + benzo[a]pyrene + dioxygen + NADPH | intracellular | 1.14.14.1 | cyp1b1 or cyp1a or cyp1c1 or cyp3a65 | -
R09416 | H2O + NADP(+) + 1a,11b-Dihydro-4,9-dimethylbenz[a]anthra[3,4-b]oxirene <=> H(+) + dioxygen + NADPH + 7,12-dimethyltetraphene | intracellular | 1.14.14.1 | cyp1b1 or cyp1c1 | -
R09441 | H(+) + dioxygen + NADPH + 7,12-dimethyltetraphene <=> 7-Hydroxymethyl-12-methylbenz[a]anthracene + H2O + NADP(+) | intracellular | 1.14.14.1 | cyp1a | -
R09442 | H(+) + dioxygen + NADPH + 7,12-dimethyltetraphene <=> 7,12-Dimethylbenz[a]anthracene 5,6-oxide + H2O + NADP(+) | intracellular | 1.14.14.1 | cyp1b1 or cyp1a or cyp1c1 | -
microsomal epoxide hydrolase | 7,12-Dimethylbenz[a]anthracene 5,6-oxide + H2O <=> trans-5,6-Dihydro-5,6-dihydroxy-7,12-dimethylbenz[a]anthracene | intracellular | 3.3.2.9 | ephx1 | -
R09418 | H(+) + trans-3,4-Dihydro-3,4-dihydroxy-7,12-dimethylbenz[a]anthracene + dioxygen + NADPH <=> (1aalpha,2beta,3alpha,11calpha)-1a,2,3,11c-Tetrahydro-6,11-dimethylbenzo[6,7]phenanthro[3,4-b]oxirene-2,3-diol + H2O + NADP(+) | intracellular | 1.14.14.1 | cyp1b1 or cyp1a or cyp1c1 | -
1,2-Dihydronaphthalene-1,2-diol dehydrogenase | H(+) + NADPH + naphthalene-1,2-diol <=> (1R,2S)-1,2-dihydronaphthalene-1,2-diol + NADP(+) | intracellular | 1.3.1.20 | dhdh.1 or dhdh.2 | -
(1R,2S)-naphthalene 1,2-oxide hydrolase | H2O + (1R,2S)-naphthalene 1,2-oxide <=> (1R,2S)-1,2-dihydronaphthalene-1,2-diol | intracellular | 3.3.2.9 | ephx1 | -
(1S,2R)-naphthalene 1,2-oxide hydrolase | H2O + (1S,2R)-Naphthalene 1,2-oxide <=> (1R,2S)-1,2-dihydronaphthalene-1,2-diol | intracellular | 3.3.2.9 | ephx1 | -
naphthalene, NADPH:oxygen oxidoreductase (RH-hydroxylating or -epoxidizing) | H2O + (1R,2S)-naphthalene 1,2-oxide + NADP(+) <=> H(+) + naphthalene + dioxygen + NADPH | intracellular | 1.14.14.1 | cyp1a | -
Naphthalene, NADPH:oxygen oxidoreductase (RH-hydroxylating or -epoxidizing) | H2O + (1S,2R)-Naphthalene 1,2-oxide + NADP(+) <=> H(+) + naphthalene + dioxygen + NADPH | intracellular | 1.14.14.1 | cyp1a | -
carbonyl reductase | H(+) + 4-(N-nitrosomethylamino)-1-(3-pyridyl)butan-1-one + NADPH <=> 4-(Methylnitrosamino)-1-(3-pyridyl)-1-butanol + NADP(+) | intracellular | 1.1.1.146, 1.1.1.184, 1.3.1.20 | hsd11b1lb or cbr1l or cbr1 | -
R09426 | H(+) + 4-(Methylnitrosamino)-1-(3-pyridyl)-1-butanol glucuronide + UDP <=> 4-(Methylnitrosamino)-1-(3-pyridyl)-1-butanol + UDP-alpha-D-glucuronate(3-) | intracellular | 2.4.1.17 | ugt2b3 or ugt2a1 or 100148803 or ugt1ab or ugt2a2 or ugt5g1 or ugt1a1 or ugt2b6 | -
R09427 | UDP + NNAL-N-glucuronide <=> 4-(Methylnitrosamino)-1-(3-pyridyl)-1-butanol + UDP-alpha-D-glucuronate(3-) | intracellular | 2.4.1.17 | ugt2b3 or ugt2a1 or 100148803 or ugt1ab or ugt2a2 or ugt5g1 or ugt1a1 or ugt2b6 | -
UDP-glucuronate beta-D-glucuronosyltransferase | H(+) + UDP + Urochloralic acid <=> 2,2,2-trichloroethanol + UDP-alpha-D-glucuronate(3-) | intracellular | 2.4.1.17 | ugt2b3 or ugt2a1 or 100148803 or ugt1ab or ugt2a2 or ugt5g1 or ugt1a1 or ugt2b6 | -
trichloroethanol:NAD+ oxidoreductase | H2O + 2,2,2-trichloroethanol + NAD(+) <=> H(+) + NADH(2-) + chloral hydrate | intracellular | 1.1.1.1 | adh5 | -
Chloral:NAD(P)+ oxidoreductase | H(+) + H(+) + NADH(2-) + trichloroacetate <=> chloral hydrate + NAD(+) | intracellular | 1.2.1.5 | aldh3b1 or aldh1a3 | -
benzo[a]pyrene-7,8-oxide hydrolase | H2O + Benzo[a]pyrene-7,8-oxide <=> Benzo[a]pyrene-7,8-diol | intracellular | 3.3.2.9 | ephx1 | -
4,5-dihydro-4-hydroxy-5-S-glutathionyl-benzo[a]pyrene glutathione-lyase (epoxide-forming) | glutathione + Benzo[a]pyrene-4,5-oxide <=> 4,5-Dihydro-4-hydroxy-5-S-glutathionyl-benzo[a]pyrene | intracellular | 2.5.1.18 | gsta.2 or gstm.1 or gstt1b or gsta.1 or mgst3a or mgst1.2 or gstk1 or gsto1 or mgst1.1 or gsto2 or gstp1.1 or gstt1a or gstr or mgst3b or gstm.3 or gstm.2 or mgst2 or gstp1.2 or gsta3 | -
(1S)-hydroxy-(2S)-glutathionyl-1,2-dihydronaphthalene glutathione-lyase (epoxide-forming) | (1S,2R)-Naphthalene 1,2-oxide + glutathione <=> (1S)-Hydroxy-(2S)-glutathionyl-1,2-dihydronaphthalene | intracellular | 2.5.1.18 | gsta.2 or gstm.1 or gstt1b or gsta.1 or mgst3a or mgst1.2 or gstk1 or gsto1 or mgst1.1 or gsto2 or gstp1.1 or gstt1a or gstr or mgst3b or gstm.3 or gstm.2 or mgst2 or gstp1.2 or gsta3 | -
(1R)-glutathionyl-(2R)-hydroxy-1,2-dihydronaphthalene glutathione-lyase (epoxide-forming) | (1S,2R)-Naphthalene 1,2-oxide + glutathione <=> (1R)-Glutathionyl-(2R)-hydroxy-1,2-dihydronaphthalene | intracellular | 2.5.1.18 | gsta.2 or gstm.1 or gstt1b or gsta.1 or mgst3a or mgst1.2 or gstk1 or gsto1 or mgst1.1 or gsto2 or gstp1.1 or gstt1a or gstr or mgst3b or gstm.3 or gstm.2 or mgst2 or gstp1.2 or gsta3 | -
(1R)-hydroxy-(2R)-glutathionyl-1,2-dihydronaphthalene glutathione-lyase (epoxide-forming) | (1R,2S)-naphthalene 1,2-oxide + glutathione <=> (1R)-Hydroxy-(2R)-glutathionyl-1,2-dihydronaphthalene | intracellular | 2.5.1.18 | gsta.2 or gstm.1 or gstt1b or gsta.1 or mgst3a or mgst1.2 or gstk1 or gsto1 or mgst1.1 or gsto2 or gstp1.1 or gstt1a or gstr or mgst3b or gstm.3 or gstm.2 or mgst2 or gstp1.2 or gsta3 | -
bromobenzene-3,4-oxide hydrolase | H2O + Bromobenzene-3,4-oxide <=> Bromobenzene-3,4-dihydrodiol | intracellular | 3.3.2.9 | ephx1 | -
bromobenzene-2,3-oxide hydrolase | H2O + Bromobenzene-2,3-oxide <=> Bromobenzene-2,3-dihydrodiol | intracellular | 3.3.2.9 | ephx1 | -
1-nitronaphthalene-5,6-oxide hydrolase | H2O + 1-Nitronaphthalene-5,6-oxide <=> 1-Nitro-5,6-dihydroxy-dihydronaphthalene | intracellular | 3.3.2.9 | ephx1 | -
epoxide hydrolase | H2O + aflatoxin B1 exo-8,9-epoxide <=> aflatoxin B1 8,9-dihydrodiol | intracellular | 3.3.2.9 | ephx1 | -
R09412 | Aflatoxin B1 dialdehyde <=> 1,2,3,4-Tetrahydro-alpha,7-dihydroxy-beta-(hydroxymethyl)-9-methoxy-3,4-dioxocyclopenta[c][1]benzopyran-6-propanal | intracellular | - | akr7a3 | -
R09414 | 6-[2,3-Dihydroxy-1-(hydroxymethyl)propyl]-1,2-dihydro-7-hydroxy-9-methoxy-cyclopenta[c][1]benzopyran-3,4-dione <=> 1,2,3,4-Tetrahydro-alpha,7-dihydroxy-beta-(hydroxymethyl)-9-methoxy-3,4-dioxocyclopenta[c][1]benzopyran-6-propanal | intracellular | - | akr7a3 | -
R09413 | Aflatoxin B1 dialdehyde <=> alpha-(1,2-Dihydroxyethyl)-1,2,3,4-tetrahydro-7-hydroxy-9-methoxy-3,4-dioxocyclopenta[c][1]benzopyran-6-acetaldehyde | intracellular | - | akr7a3 | -
R09415 | 6-[2,3-Dihydroxy-1-(hydroxymethyl)propyl]-1,2-dihydro-7-hydroxy-9-methoxy-cyclopenta[c][1]benzopyran-3,4-dione <=> alpha-(1,2-Dihydroxyethyl)-1,2,3,4-tetrahydro-7-hydroxy-9-methoxy-3,4-dioxocyclopenta[c][1]benzopyran-6-acetaldehyde | intracellular | - | akr7a3 | -
microsomal epoxide hydrolase | H2O + 1a,11b-Dihydro-4,9-dimethylbenz[a]anthra[3,4-b]oxirene <=> trans-3,4-Dihydro-3,4-dihydroxy-7,12-dimethylbenz[a]anthracene | intracellular | 3.3.2.9 | ephx1 | -

Genes: gsta.2, gstm.1, gstt1b, gsta.1, mgst3a, mgst1.2, gstk1, gsto1, mgst1.1, gsto2, gstp1.1, gstt1a, gstr, mgst3b, gstm.3, gstm.2, mgst2, gstp1.2, gsta3, ugt2b3, ugt2a1, 100148803, ugt1ab, ugt2a2, ugt5g1, ugt1a1, ugt2b6, aldh3b1, aldh1a3, adh5, ephx1, cyp1a, cyp3a65, akr7a3, cyp1b1, cyp1c1, dhdh.1, dhdh.2, hsd11b1lb, cbr1l, cbr1

Subsystem: Metabolism of xenobiotics by cytochrome P450